One subsystem of scoGEM, a genome-scale metabolic model of Streptomyces coelicolor A3(2): 2 reactions and 1 gene.
The model file names no subsystems; reactions are grouped by the subsystem or pathway that their identifiers have in BiGG, VMH, KEGG or MetaCyc, so a group may be only a fragment of its pathway.

- L-Cystathionine -> 2-aminoprop-2-enoate + H+ + L-Homocysteine in the cytoplasm. cystathionine beta-lyase;L-cystathione beta-lyase;cystathionine-beta-lyase, encoded by malY.
- 2-aminoprop-2-enoate -> 2-iminopropanoate in the cytoplasm. aminoprop2-enoate isomerase (spontaneous), no gene assigned.

Subsystem: L-methionine biosynthesis I